Citrate cycle (TCA cycle) in Rickettsia prowazekii str. Breinl
Subsystem of 1290428.3 (emmamglass/PATHGENN), a genome-scale metabolic model of Rickettsia prowazekii str. Breinl. It holds 12 reactions and 16 genes.
The model file names no subsystems; reactions are grouped by the subsystem or pathway that their identifiers have in BiGG, VMH, KEGG or MetaCyc, so a group may be only a fragment of its pathway.
Gene identifiers with a prefix, such as rpr:RP432, appear to be sequence matches in KEGG and can belong to other species.

1. Succinate Thiokinase (rxn28991_c), EC 6.2.1.5
   Succinate + ATP + CoA ⇌ ADP + Phosphate + Succinyl-CoA  (cytosol)
   Genes: rpr:RP432 or rpw:M9W_02105

2. 2-oxoacid dehydrogenase family protein (rxn31235_c), EC 2.3.1.61
   Dihydrolipoamide-E + Succinyl-CoA ⇌ S-Succinyldihydrolipoamide-E + CoA  (cytosol)
   Genes: rpr:RP179

3. 2-oxoglutarate dehydrogenase E1 component, putative / oxoglutarate decarboxylase, putative / alpha-ketoglutaric dehydrogenase, putative (rxn31243_c), EC 1.2.4.2
   3-Carboxy-1-hydroxypropyl-ThPP + Enzyme N6-(lipoyl)lysine ⇌ TPP + S-Succinyldihydrolipoamide-E  (cytosol)
   Genes: rpl:H375_4440 or rpr:RP180

4. 2-Oxoglutarate Dehydrogenase E1 Component, Putative / Oxoglutarate Decarboxylase, Putative / Alpha-Ketoglutaric Dehydrogenase, Putative (rxn31217_c), EC 1.2.4.2
   2-Oxoglutarate + TPP + H+ → 3-Carboxy-1-hydroxypropyl-ThPP + CO2  (cytosol)
   Genes: rpl:H375_4440 or rpr:RP180

5. Complex_II (rxn30643_c), EC 1.3.5.1
   Succinate + Q ⇌ Fumarate + QH2  (cytosol)
   Genes: rpr:RP126 or rpr:RP127 or rpr:RP128 or rpr:RP044

6. Fumarate Hydratase (rxn33856_c), EC 4.2.1.2
   L-Malate ⇌ H2O + Fumarate  (cytosol)
   Genes: ots:OTBS_0570 or rpr:RP665

7. Malate Dehydrogenase (Nad) (rxn34245_c), EC 1.1.1.299, 1.1.1.37
   NAD + L-Malate ⇌ NADH + Oxaloacetate + H+  (cytosol)
   Genes: rpr:RP376

8. Citrate Synthase (rxn34204_c), EC 2.3.3.1, 2.3.3.16, 2.3.3.3
   Oxaloacetate + H2O + Acetyl-CoA → Citrate + CoA + H+  (cytosol)
   Genes: rpw:M9W_04090

9. Aconitate Hydratase (rxn33231_c), EC 4.2.1.3, 4.2.1.4
   Citrate ⇌ H2O + cis-Aconitate  (cytosol)
   Genes: rpl:H375_7240 or hyf:DTO96_101282

10. Aconitate Hydratase, Cytoplasmic, Putative / Citrate Hydro-Lyase/Aconitase, Putative (rxn34304_c), EC 4.2.1.3
   cis-Aconitate + H2O ⇌ Isocitrate  (cytosol)
   Genes: rpl:H375_7240 or hyf:DTO96_101282

11. Isocitrate:Nadp+ Oxidoreductase (rxn32171_c), EC 1.1.1.42
   NADP + Isocitrate ⇌ NADPH + H+ + Oxalosuccinate  (cytosol)
   Genes: rpo:MA1_01285

12. IDH (ambiguous) (rxn25051_c), EC 1.1.1.42, 4.1.1.-
   Oxalosuccinate + H+ → CO2 + 2-Oxoglutarate  (cytosol)
   Genes: rpo:MA1_01285

Genes: rpr:RP179, rpr:RP432, rpw:M9W_02105, rpw:M9W_04090, rpr:RP126, rpr:RP127, rpr:RP128, rpr:RP044, ots:OTBS_0570, rpr:RP665, rpr:RP376, rpl:H375_7240, hyf:DTO96_101282, rpl:H375_4440, rpr:RP180, rpo:MA1_01285